4,5-dichlorocatechol degradation in an organism or community that the file does not name
Subsystem of GCA_013009555.1 (dienerlab/2026_strain_course), a genome-scale metabolic model of an organism or community that the file does not name. It holds 3 reactions and 1 gene.

- H+ + NADH + Maleylacetate => NAD + 3-Oxoadipate in the cytosol. 3-oxoadipate:NAD+ oxidoreductase (EC 1.3.1.32), encoded by CP046176_1_517.
- H+ + NADPH + Maleylacetate => NADP + 3-Oxoadipate in the cytosol. 3-oxoadipate:NADP+ oxidoreductase (EC 1.3.1.32), encoded by CP046176_1_517.
- H+ + NADH + 5-Methylmaleylacetate => NAD + 2-Methyl-3-oxoadipate in the cytosol. maleylacetate reductase (EC 1.3.1.32), encoded by CP046176_1_517.